SRR9222294.asm1 (Gibbons-Lab/2021_microbiome_course_data): genome-scale metabolic model of an organism or community that the file does not name
File SRR9222294.asm1.xml.gz in the GitHub repository Gibbons-Lab/2021_microbiome_course_data.
Description: This model was built with CarveMe version 1.5.1

The model has 2326 reactions, 1426 metabolites and 705 genes. Metabolites by compartment: cytosol 899, extracellular space 284, periplasm 243.
The model file names no subsystems; reactions are grouped by the subsystem or pathway that their identifiers have in BiGG, VMH, KEGG or MetaCyc, so a group may be only a fragment of its pathway.

Subsystems (reactions, genes):
- Exchange and demand reactions: 282, 0
- Transport: 183, 157
- Transport, Inner Membrane: 181, 120
- Nucleotide Salvage Pathway: 118, 60
- Alternate Carbon Metabolism: 113, 102
- Glycerophospholipid metabolism: 107, 21
- Cofactor and Prosthetic Group Biosynthesis: 104, 88
- Transport, Outer Membrane Porin: 81, 7
- Transport, extracellular: 56, 42
- Nucleotide Metabolism: 51, 22
- Inorganic Ion Transport and Metabolism: 49, 63
- Arginine and proline metabolism: 36, 24
- Cell Envelope Biosynthesis: 35, 29
- Reactions with no subsystem: 35, 24
- Amino Acid Metabolism: 34, 17
- Transport, Outer Membrane: 33, 0
- Glycolysis / Gluconeogenesis: 30, 43
- Purine and Pyrimidine Biosynthesis: 29, 28
- Murein Recycling: 26, 24
- Valine, leucine, and isoleucine metabolism: 22, 10
- PHAs Metabolism: 22, 1
- Oxidative Phosphorylation: 20, 23
- Cofactor and Prosthetic Group Metabolism: 20, 24
- Transport, ABC system: 19, 10
- Methionine Metabolism: 18, 15
- Threonine and Lysine Metabolism: 18, 21
- Tyrosine, Tryptophan, and Phenylalanine Metabolism: 17, 13
- Carbohydrates and related molecules: 16, 10
- Cysteine Metabolism: 15, 15
- Starch and sucrose metabolism: 14, 14
- Pyruvate metabolism: 14, 21
- Nitrogen metabolism: 14, 8
- Pentose phosphate pathway: 14, 15
- Nucleotides and nucleic acids: 13, 8
- Folate Metabolism: 13, 12
- Alternate Carbon and Nitrogen source, Dipeptide Metabolism: 13, 1
- Secondary transporters: 12, 14
- Amino acids and related molecules: 12, 7
- Purine metabolism: 12, 10
- ATP-driven transport: 12, 14
- Fatty Acid Metabolism: 12, 3
- Butanoate metabolism: 11, 10
- Glycine and Serine Metabolism: 11, 12
- Carbohydrate Metabolism: 10, 9
- Histidine metabolism: 10, 5
- Lipid Metabolism: 10, 5
- Xenobiotic tolerance: 10, 1
- Murein Biosynthesis: 10, 8
- Fructose and mannose metabolism: 9, 7
- Citric Acid Cycle: 9, 10
- Vitamins and Cofactor Biosynthesis: 8, 5
- Alanine and Aspartate Metabolism: 8, 14
- Pyrimidine metabolism: 8, 7
- Alternate Carbon and Nitrogen source, Amines and Polyamines Metabolism: 8, 2
- Metabolite Repair: 8, 1
- Membrane Lipid Metabolism: 7, 7
- Galactose metabolism: 7, 8
- Folate biosynthesis: 7, 4
- Glutamate metabolism: 7, 13
- Glycine, serine and threonine metabolism: 6, 6
- Aromatic Compound degradation: 6, 3
- Polyprenyl Metabolism: 6, 3
- Iron uptake and metabolism: 6, 6
- Mannan Metabolism: 6, 0
- Methylglyoxal Metabolism: 5, 10
- Nucleotides: 5, 2
- Lysine metabolism: 5, 2
- Transport of unknown mechanism: 5, 1
- Glyoxylate and dicarboxylate metabolism: 5, 6
- NAD Metabolism: 5, 4
- Fatty acid activation: 5, 1
- Other Amino Acid Metabolism: 4, 3
- Selenoamino acid metabolism: 4, 2
- Lysine biosynthesis: 4, 5
- Redox Metabolism: 4, 4
- PEP-dependent transporter: 4, 7
- Oxidoreduction of electron transfer metabolites: 4, 6
- Membrane bioenergetics: 4, 5
- Pyrimidine catabolism: 4, 2
- Valine, leucine and isoleucine degradation: 4, 1
- Fatty acid synthesis: 4, 6
- Terpenoid backbone biosynthesis: 4, 4
- Xylan Metabolism: 4, 2
- Anaplerotic Reactions: 4, 4
- Central Metabolism: 3, 2
- Pantothenate and CoA biosynthesis: 3, 1
- Alanine, aspartate and glutamate metabolism: 3, 3
- Energy Production and Conversion: 3, 3
- Purine metabolism (De novo): 3, 4
- Vitamin B12 and protoheme metabolism: 3, 3
- Sulfur metabolism: 3, 2
- Transport, solvent extrusion: 3, 1
- Alternate Carbon, Ascorbate and Aldarate Metabolism: 3, 1
- TCA cycle: 3, 3
- Thiamine metabolism: 3, 1
- Cell Wall/Membrane/Envelope Metabolism: 3, 3
- Fatty Acid Degradation: 2, 1
- Riboflavin metabolism: 2, 4
- Stickland Reaction: 2, 2
- Glycerolipid metabolism: 2, 5
- Tryptophan metabolism: 2, 4
- Phenylalanine, tyrosine and tryptophan biosynthesis: 2, 2
- ROS Detoxification: 2, 2
- One carbon pool by folate: 2, 3
- Phosphate and sulfur: 2, 0
- Glucan Metabolism: 2, 1
- Glyoxylate Metabolism: 2, 2
- Glutathione metabolism: 2, 3
- Lipids: 2, 5
- Nitrite metabolism: 2, 2
- Nicotinate and nicotinamide metabolism: 2, 1
- Channel-type facilitator: 2, 6
- Biomass and maintenance functions: 2, 2
- Vitamin B6 metabolism: 2, 1
- Phenylalanine metabolism: 2, 1
- Phosphonate and phosphate metabolism: 2, 2
- Inorganic polyphosphates metabolism: 2, 1
- Aminosugar metabolism: 2, 4
- 1 2 Propanediol Catabolism: 1, 0
- Alternate Carbon: 1, 1
- Aromatic Acid Breakdown: 1, 1
- Cofactor and Prosthetic Group Biosynthesis, Thiamine Metabolism: 1, 0
- Aminosugars metabolism: 1, 1
- Vitamins & Cofactor Biosynthesis: 1, 0
- aminophosphonate metabolism: 1, 0
- Coenzymes and prosthetic groups: 1, 1
- IMP Biosynthesis: 1, 2
- Lysine degradation: 1, 0
- Cofactor and Prosthetic Group Biosynthesis, Pantothenate and CoA Biosynthesis: 1, 1
- Pentose and glucuronate interconversions: 1, 2
- Urea cycle/amino group metabolism: 1, 1
- Cell Envelope Biosynthesis, Cellulose Metabolism: 1, 1
- Alternate Carbon and Nitrogen source, Nucleotide Metabolism: 1, 0
- Other function: 1, 1
- Carbon metabolism: 1, 0
- Pyrimidine Biosynthesis: 1, 1
- Methionine Salvage: 1, 0
- Methane metabolism: 1, 4
- Cholesterol metabolism: 1, 4
- Hydrogen production: 1, 3
- Teichoic acid biosynthesis: 1, 2
- Sulfite metabolism: 1, 0
- Citrate cycle (TCA cycle): 1, 1
- Fatty acid elongation: 1, 5
- Laminarine Metabolism: 1, 1
- Photosynthesis: 1, 1
- Propanoate metabolism: 1, 0
- beta-Alanine metabolism: 1, 1
- Respiratory chain: 1, 1
- Other: 1, 0
- Ubiquinone and other terpenoid-quinone biosynthesis: 1, 2
- ORN transport: 1, 1
- Porphyrin and chlorophyll metabolism: 1, 1
- Aromatic Compounds Degradation, Phenylacetyl CoA Catabolom: 1, 0
- Aromatic Compounds Degradation, Homogentisate pathway: 1, 0
- CoA Biosynthesis: 1, 1
- Translation: 1, 2
- Raffinose Metabolism: 1, 3
- Alternate Carbon source: 1, 1
- Glycogen and sucrose metabolism: 1, 1
- FUM transport: 1, 0
- Thiamin Biosynthesis: 1, 1
- Amino sugar and nucleotide sugar metabolism: 1, 1
- Peptidoglycan Metabolism: 1, 1

Biomass reaction Biomass reaction: 0.000223 10-Formyltetrahydrofolate + 0.513689 L-Alanine + 0.000223 S-Adenosyl-L-methionine + 0.295792 L-Arginine + 0.241055 L-Asparagine + 0.241055 L-Aspartate + 54.1248 ATP + 0.005205 Calcium + 0.005205 Chloride + 0.000576 Coenzyme A + 0.0001 Co2+ + 0.133508 CTP + 0.000709 Copper + 0.09158 L-Cysteine + 0.026166 DATP + 0.027017 DCTP + 0.027017 DGTP + 0.026166 DTTP + 0.000223 Flavin adenine dinucleotide oxidized + 0.006715 Fe2+ + 0.007808 Iron (Fe3+) + 0.26316 L-Glutamine + 0.26316 L-Glutamate + 0.612638 Glycine + 0.215096 GTP + 48.6015 H2O + 0.094738 L-Histidine + 0.290529 L-Isoleucine + 0.195193 Potassium + 0.450531 L-Leucine + 0.343161 L-Lysine + 0.153686 L-Methionine + 0.008675 Magnesium + 0.000223 5,10-Methylenetetrahydrofolate + 0.000691 Manganese + 0.0001 Menaquinol 8 + 0.001831 Nicotinamide adenine dinucleotide + 0.000447 Nicotinamide adenine dinucleotide phosphate + 0.185265 L-Phenylalanine + 0.221055 L-Proline + 0.000223 Pyridoxal 5'-phosphate + 0.000223 Riboflavin C17H20N4O6 + 0.215792 L-Serine + 0.004338 Sulfate + 0.000223 5,6,7,8-Tetrahydrofolate + 0.000223 Thiamine diphosphate + 0.253687 L-Threonine + 0.056843 L-Tryptophan + 0.137896 L-Tyrosine + 0.1 Undecaprenyl-diphospho-N-acetylmuramoyl-(N-acetylglucosamine)-L-ala-D-glu-meso-2,6-diaminopimeloyl-D-ala-D-ala + 0.144104 UTP + 0.423162 L-Valine + 0.000341 Zinc => 53.95 ADP + 53.95 H+ + 53.9457 Phosphate + 0.773903 Diphosphate